Porphyrin and chlorophyll metabolism in an organism or community that the file does not name
Subsystem of iLB1027_lipid (pwendering/respiration_modelling), a genome-scale metabolic model of an organism or community that the file does not name. It holds 25 reactions and 32 genes.

1. glutamate-1-semialdehyde aminotransferase, EC 5.4.3.8
   5-Amino-4-oxopentanoate <-> L-Glutamate 1-semialdehyde  (chloroplast)
   Genes: 304204
   Note: Based on homology; high confidence.

2. S-adenosyl-L-methionine:Mg-protoporphyrin IX methyltransferase, EC 2.1.1.11
   S-Adenosyl-L-homocysteine + Magnesium protoporphyrin monomethyl ester <-> S-Adenosyl-L-methionine + Magnesium protoporphyrin  (chloroplast)
   Genes: 309764
   Note: Based on homology; high confidence.

3. porphobilinogen deaminase, EC 2.5.1.61
   4 NH4+ + Hydroxymethylbilane <-> H2O + 4 Porphobilinogen  (chloroplast)
   Genes: 307872
   Note: Based on homology; high confidence.

4. porphobilinogen synthase, EC 4.2.1.24
   2 5-Amino-4-oxopentanoate -> H+ + 2 H2O + Porphobilinogen  (chloroplast)
   Genes: 307533
   Note: Based on homology; high confidence.

5. Glutamyl-tRNA reductase, EC 1.2.1.70
   H+ + NADPH + L-Glutamyl-tRNA(Glu) -> NADP+ + L-Glutamate 1-semialdehyde + tRNA(Glu)  (chloroplast)
   Genes: 305376
   Note: Based on homology.

6. heme a synthase (mitochondria), EC 1.-.-.-
   H2O + 2 NADP+ + Heme O -> 2 H+ + 2 NADPH + Heme A  (mitochondrion)
   Genes: 306407
   Note: Based on homology. Dead end metabolite that is incorporated into mitochondrial cytochromes.

7. Ferrocytochrome oxygenase, EC 1.14.99.3, 1.6.2.4
   2 H+ + 3 Oxygen + 3 FADH2, reduced + Heme -> 3 H2O + 3 FAD, oxidized + Carbon monoxide + Fe2+ + Biliverdin  (cytoplasm)
   Genes: (301839 and 302878) or (304048 and 302878) or (311428 and 302878)
   Note: Based on homology. Requires NADPH--hemoprotein reductase (1.6.2.4) ER membrane bound function. Proteins may have different substrate specificity.

8. Uroporphyrinogen decarboxylase (uroporphyrinogen III), EC 4.1.1.37
   4 H+ + Uroporphyrinogen III -> 4 CO2 + Coproporphyrinogen III  (cytoplasm)
   Genes: 311193
   Note: Based on homology. Dead end metabolite with unknown function but good gene model with homology to vertebrate proteins.

9. Uroporphyrinogen-III synthase, EC 4.2.1.75
   Hydroxymethylbilane -> H2O + Uroporphyrinogen III  (chloroplast)
   Genes: 311680
   Note: Based on homology.

10. uroporphyrinogen decarboxylase (uroporphyrinogen III), EC 4.1.1.37
   4 H+ + Uroporphyrinogen III -> 4 CO2 + Coproporphyrinogen III  (chloroplast)
   Genes: (309812) or (302152)
   Note: Based on homology; similar to protein from higher plants.

11. coproporphyrinogen III oxidase (O2 required), EC 1.3.3.3
   2 H+ + 2 Oxygen + Coproporphyrinogen III -> 2 CO2 + 2 Hydrogen peroxide + Protoporphyrinogen IX  (chloroplast)
   Genes: (309724) or (308007) or (300595)
   Note: Based on homology. 309724 and 300595 have homology to plant proteins; 308007 is similar to animal proteins. All gene models show conserved plastid targeting sequences.

12. protoporphyrinogen IX oxidase, EC 1.3.3.4
   3 Oxygen + Protoporphyrinogen IX -> 3 Hydrogen peroxide + Protoporphyrin  (chloroplast)
   Genes: 301246
   Note: Based on homology; high confidence.

13. ferrochelatase, EC 4.99.1.1
   Fe2+ + Protoporphyrin -> 2 H+ + Heme  (chloroplast)
   Genes: 309939
   Note: Based on homology; gene model indicates probable plastid targeting.

14. Mg-protoporphyrin IX magnesium-lyase, EC 6.6.1.1
   H2O + ATP + Magnesium cation + Protoporphyrin -> 3 H+ + Phosphate + ADP + Magnesium protoporphyrin  (chloroplast)
   Genes: 300180 and 303288 and 307427
   Note: Based on homology. 300180/303288/307427 are chlH/I/D respectively.

15. Protoheme IX farnesyltransferase, EC 2.5.1.-
   H2O + trans,trans-Farnesyl diphosphate + Heme <-> Diphosphate + Heme O  (cytoplasm)
   Genes: 307520
   Note: Based on homology. May be targeted to the inner mitochondrial membrane.

16. 15,16-dihydrobiliverdin:ferredoxin oxidoreductase, EC 1.3.7.2
   2 H+ + 2 Ferredoxin (reduced) [2Fe-2S] + Biliverdin -> 2 Ferredoxin (oxidized) [2Fe-2S] + 15,16-Dihydrobiliverdin  (chloroplast)
   Genes: (303606) or (309738)
   Note: Based on homology. 303606 may be mitochondrial targeted

17. Phycoerythrobilin:ferredoxin oxidoreductase, EC 1.3.7.3
   2 H+ + 2 Ferredoxin (reduced) [2Fe-2S] + 15,16-Dihydrobiliverdin -> 2 Ferredoxin (oxidized) [2Fe-2S] + (3Z)-Phycoerythrobilin  (chloroplast)
   Genes: 305916
   Note: Based on homology. Dead end metabolite invovled in photosynthesis.

18. Magnesium-protoporphyrin-IX 13-monomethyl ester,NADPH:oxygen oxidoreductase, EC 1.14.13.81
   3 H+ + 3 NADPH + 3 Oxygen + Magnesium protoporphyrin monomethyl ester -> 5 H2O + 3 NADP+ + Divinylprotochlorophyllide  (chloroplast)
   Note: Needs GPR. The protein responsible for this reaction is unknown in diatoms (Pt and Thalassiosira Pseudonana).

19. Divinylprotochlorophyllide vinyl-reductase, EC 1.3.1.75
   H+ + NADPH + Divinylprotochlorophyllide <-> NADP+ + Protochlorophyllide a  (chloroplast)
   Genes: 303130
   Note: Based on homology.

20. Protochlorophyllide oxidoreductase (light-dependent), EC 1.3.1.33
   H+ + NADPH + Protochlorophyllide a + Photon -> NADP+ + chlorophyllide_a  (chloroplast)
   Genes: (311924) or (308910) or (306282) or (311738)
   Note: Based on homology. Several genes identified. Some may be used in chlorophyll c biosynthesis (pathway unknown).

21. divinyl chlorophyllide vinyl-reductase, EC 1.3.1.75
   NADP+ + chlorophyllide_a <-> H+ + NADPH + Divinyl chlorophyllide a  (chloroplast)
   Genes: 303130
   Note: Based on homology.

22. Chlorophyll A synthase, EC 2.5.1.62
   chlorophyllide_a + Phytyl diphosphate -> Diphosphate + Chlorophyll a  (chloroplast)
   Genes: 301961
   Note: Based on homology.

23. Chlorophyll C1 synthase
   NADP+ + Protochlorophyllide a + Photon -> H+ + NADPH + Chlorophyll c1  (chloroplast)
   Note: Needs GPR. Chlorophyll C biosynthesis isnt known. Possibly catalyzed by one of the protochlorophyllide oxidoreductase enzymes with specificity for the reduction of the C-C bond to make chlorophyll c.

24. Divinylprotochlorophyllide oxidoreductase (light-dependent), EC 1.3.1.33
   H+ + NADPH + Divinylprotochlorophyllide + Photon -> NADP+ + Divinyl chlorophyllide a  (chloroplast)
   Genes: (311924) or (308910) or (306282) or (311738)
   Note: Based on homology. Several genes identified. Some may be used in chlorophyll c biosynthesis (pathway unknown).

25. Chlorophyll C2 synthase
   NADP+ + Divinylprotochlorophyllide + Photon -> H+ + NADPH + Chlorophyll c2  (chloroplast)
   Note: Needs GPR. Chlorophyll C biosynthesis isnt known. Possibly catalyzed by one of the protochlorophyllide oxidoreductase enzymes with specificity for the reduction of the C-C bond to make chlorophyll c.